# Cardiolipin Biosynthesis CL(10:0/16:1(11Z)/18:0/22:1(9Z)) (PW005373)

Organism: Saccharomyces cerevisiae S288C
Source: YMDB

## Proteins
Probable 1-acyl-sn-glycerol-3-phosphate acyltransferase (SLC1, YDL052C, P33333); Glycerol-3-phosphate O-acyltransferase 1 (GPT1, YBL011W, P32784); Glycerol-3-phosphate O-acyltransferase 2 (GPT2, YKR067W, P36148); Lysophospholipid acyltransferase (ALE1, YOR175C, Q08548); CDP-diacylglycerol--glycerol-3-phosphate 3-phosphatidyltransferase (PGS1, YCL004W, P25578); Phosphatidate cytidylyltransferase (CDS1, YBR029C, P38221); Cardiolipin synthase (CRD1, YDL142C, Q07560); Lipase 5 (TGL5, YOR081C, Q12043); Lipase 4 (TGL4, YKR089C, P36165); Phosphatidylglycerophosphatase GEP4, mitochondrial (GEP4, YHR100C, P38812); Taz1p (N1NWI7); Cld1p (N1P9W4); Mitochondrial distribution and morphology protein 35 (MDM35, YKL053C-A, O60200); Mitochondrial distribution and morphology protein 10 (MDM10, YAL010C, P18409); Maintenance of mitochondrial morphology protein 1 (MMM1, YLL006W, P41800); Mitochondrial distribution and morphology protein 34 (MDM34, YGL219C, P53083); Phosphatidate cytidylyltransferase, mitochondrial (TAM41, YGR046W, P53230); Protein UPS1, mitochondrial (UPS1, YLR193C, Q05776); Lysophosphatidic acid:oleoyl-CoA acyltransferase 1 (LOA1, YPR139C, Q06508); Mitochondrial distribution and morphology protein 12 (MDM12, YOL009C, Q92328)

## Metabolites
Coenzyme A; Glycerol 3-phosphate; Pyrophosphate; LPA(16:0/0:0); Cytidine triphosphate; Palmityl-CoA; Dihydroxyacetone phosphate; Cytidine monophosphate; NADPH; NADP; hexadec-2-enoyl-CoA; palmitoyl-CoA; hydron; water; phosphate; PA(16:0/16:1(9Z)); CL(10:0/16:1(11Z)/18:0/22:1(9Z)); 1-MLCL(0:0/16:0/16:0/16:0); 2-MLCL(16:0/16:0/16:0/0:0); CDP-DG(10:0/16:1(11Z)); CDP-DG(18:0/22:1(9Z)); PA(10:0/16:1(11Z)); PGP(16:0/16:0); PG(16:0/16:0); Glycerone phosphate

## Reactions of these enzymes among the pathway's metabolites
1. PA(10:0/16:1(11Z)) + Hydrogen Ion + Cytidine triphosphate => Pyrophosphate + CDP-DG(10:0/16:1(11Z)); enzyme: Phosphatidate cytidylyltransferase (CDS1), Phosphatidate cytidylyltransferase, mitochondrial (TAM41)
2. CDP-DG(10:0/16:1(11Z)) + Glycerol 3-phosphate => PGP(16:0/16:0) + Hydrogen Ion + Cytidine monophosphate; enzyme: CDP-diacylglycerol--glycerol-3-phosphate 3-phosphatidyltransferase (PGS1)
3. PGP(16:0/16:0) + water => phosphate + PG(16:0/16:0); enzyme: Phosphatidylglycerophosphatase GEP4, mitochondrial (GEP4)
4. PG(16:0/16:0) + CDP-DG(18:0/22:1(9Z)) => Cytidine monophosphate + Hydrogen Ion + CL(10:0/16:1(11Z)/18:0/22:1(9Z)); enzyme: Cardiolipin synthase (CRD1)
5. CL(10:0/16:1(11Z)/18:0/22:1(9Z)) => 1-MLCL(0:0/16:0/16:0/16:0); enzyme: Cld1p (N1P9W4)
6. 2-MLCL(16:0/16:0/16:0/0:0) => CL(10:0/16:1(11Z)/18:0/22:1(9Z)); enzyme: Taz1p (N1NWI7)